SRR22360817_bin.27 (ParkinsonLab/Chicken_microbiome), a genome-scale metabolic model of an organism or community that the file does not name: subsystems with one or two reactions (part 2 of 2)

- NADP + 5-10-Methylenetetrahydrofolate ⇌ NADPH + 5-10-Methenyltetrahydrofolate in the cytosol. 5,10-methylenetetrahydrofolate:NADP+ oxidoreductase (EC 1.5.1.5), encoded by k141_25356_2_796.
- H2O + 5-10-Methenyltetrahydrofolate ⇌ H+ + 10-Formyltetrahydrofolate in the cytosol. 5,10-Methenyltetrahydrofolate 5-hydrolase(decyclizing) (EC 3.5.4.9), encoded by k141_25356_2_796.
Subsystem: formate assimilation into 5,10-methylenetetrahydrofolate

- NADP + 5-10-Methylenetetrahydrofolate ⇌ NADPH + 5-10-Methenyltetrahydrofolate in the cytosol. 5,10-methylenetetrahydrofolate:NADP+ oxidoreductase (EC 1.5.1.5), encoded by k141_25356_2_796.
- H2O + 5-10-Methenyltetrahydrofolate ⇌ H+ + 10-Formyltetrahydrofolate in the cytosol. 5,10-Methenyltetrahydrofolate 5-hydrolase(decyclizing) (EC 3.5.4.9), encoded by k141_25356_2_796.
Subsystem: formaldehyde oxidation VII (THF pathway)

- NADP + 5-10-Methylenetetrahydrofolate ⇌ NADPH + 5-10-Methenyltetrahydrofolate in the cytosol. 5,10-methylenetetrahydrofolate:NADP+ oxidoreductase (EC 1.5.1.5), encoded by k141_25356_2_796.
- H2O + 5-10-Methenyltetrahydrofolate ⇌ H+ + 10-Formyltetrahydrofolate in the cytosol. 5,10-Methenyltetrahydrofolate 5-hydrolase(decyclizing) (EC 3.5.4.9), encoded by k141_25356_2_796.
Subsystem: LWP-GS

- ATP + CoA + Benzoate → PPi + H+ + AMP + Benzoyl-CoA in the cytosol. Benzoate:CoA ligase (AMP-forming) (EC 6.2.1.25), encoded by k141_73723_1291_2865.
Subsystem: benzoate degradation II (aerobic and anaerobic)

- ATP + 2-keto-3-deoxygluconate → H+ + ADP + 2-Keto-3-deoxy-6-phosphogluconate in the cytosol. ATP:2-dehydro-3-deoxy-D-gluconate 6-phosphotransferase (EC 2.7.1.178, 2.7.1.45), encoded by k141_206183_4187_5080.
- ATP + 2-keto-3-deoxygluconate → H+ + ADP + 2-Dehydro-3-deoxy-D-galactonate 6-phosphate in the cytosol. ATP:2-dehydro-3-deoxy-D-gluconate 6-phosphotransferase (EC 2.7.1.178, 2.7.1.45), encoded by k141_206183_4187_5080.
Subsystem: alginate degradation

- NAD + 2-keto-3-deoxygluconate ⇌ H+ + NADH + 2,5-Diketo-3-deoxy-D-gluconate in the cytosol. 2-Dehydro-3-deoxy-D-gluconate:NAD+ 5-oxidoreductase (EC 1.1.1.125), encoded by k141_158003_11813_12586.
- NAD + 2-Deoxy-D-gluconate ⇌ H+ + NADH + 3-Dehydro-2-deoxy-D-gluconate in the cytosol. 2-deoxy-D-gluconate 3-dehydrogenase (EC 1.1.1.125), encoded by k141_158003_11813_12586.
Subsystem: 2-deoxy-D-glucose 6-phosphate degradation

- D-Glucose ⇌ beta-D-Glucose in the cytosol. D-glucose 1-epimerase (EC 5.1.3.3), encoded by k141_81702_1185_2228.
- beta D-Galactose ⇌ Galactose in the cytosol. aldose-1-epimerase (EC 5.1.3.3), encoded by k141_81702_1185_2228.
Subsystem: trehalose degradation VI (periplasmic)

- D-Glucose ⇌ beta-D-Glucose in the cytosol. D-glucose 1-epimerase (EC 5.1.3.3), encoded by k141_81702_1185_2228.
- beta D-Galactose ⇌ Galactose in the cytosol. aldose-1-epimerase (EC 5.1.3.3), encoded by k141_81702_1185_2228.
Subsystem: D-galactose degradation I (Leloir pathway)

- DKHP ⇌ Glycerone-phosphate + 3-Oxopropanoate in the cytosol. 2-Deoxy-5-keto-D-gluconic acid 6-phosphate Dihydroxyacetone phosphate-lyase (EC 4.1.2.29), encoded by k141_135177_2977_2120.
Subsystem: myo-inositol degradation I

- ATP + D-Lyxulose → H+ + ADP + D-Xylulose5-phosphate in the cytosol. ATP:D-xylulose 5-phosphotransferase (EC 2.7.1.17), encoded by k141_144087_1_1275.
Subsystem: D-arabitol degradation

- ATP + D-Lyxulose → H+ + ADP + D-Xylulose5-phosphate in the cytosol. ATP:D-xylulose 5-phosphotransferase (EC 2.7.1.17), encoded by k141_144087_1_1275.
Subsystem: xylitol degradation

- ATP + D-Lyxulose → H+ + ADP + D-Xylulose5-phosphate in the cytosol. ATP:D-xylulose 5-phosphotransferase (EC 2.7.1.17), encoded by k141_144087_1_1275.
Subsystem: D-xylose degradation I

- ATP + L-Glutamate + 10-Formyltetrahydrofolate → Phosphate + H+ + ADP + 10-Formyl-THF-L-glutamate in the cytosol. 10-Formyltetrahydrofolate:L-glutamate ligase (ADP-forming) (EC 6.3.2.12), encoded by k141_187910_840_1922.
- ATP + L-Glutamate + Dihydropteroate → Phosphate + H+ + ADP + Dihydrofolate in the cytosol. 7,8-dihydropteroate:L-glutamate ligase (ADP-forming) (EC 6.3.2.12), encoded by k141_187910_840_1922.
Subsystem: tetrahydrofolate biosynthesis II

- ATP + L-Glutamate + 10-Formyltetrahydrofolate → Phosphate + H+ + ADP + 10-Formyl-THF-L-glutamate in the cytosol. 10-Formyltetrahydrofolate:L-glutamate ligase (ADP-forming) (EC 6.3.2.12), encoded by k141_187910_840_1922.
- ATP + L-Glutamate + Dihydropteroate → Phosphate + H+ + ADP + Dihydrofolate in the cytosol. 7,8-dihydropteroate:L-glutamate ligase (ADP-forming) (EC 6.3.2.12), encoded by k141_187910_840_1922.
Subsystem: tetrahydrofolate biosynthesis

- H2O + 5-10-Methenyltetrahydrofolate ⇌ H+ + 10-Formyltetrahydrofolate in the cytosol. 5,10-Methenyltetrahydrofolate 5-hydrolase(decyclizing) (EC 3.5.4.9), encoded by k141_25356_2_796.
- 10-Formyltetrahydrofolate + GAR ⇌ H+ + Tetrahydrofolate + N-Formyl-GAR in the cytosol. 10-Formyltetrahydrofolate:5'-phosphoribosylglycinamide formyltransferase (EC 2.1.2.2), encoded by k141_100015_147_749.
Subsystem: tetrahydrofolate salvage from 5,10-methenyltetrahydrofolate

- Isopentenyldiphosphate + DMAPP ⇌ PPi + H+ + Geranyldiphosphate in the cytosol. Dimethylallyl-diphosphate:isopentenyl-diphosphate (EC 2.5.1.1), encoded by k141_77208_1167_2015.
Subsystem: geranyl diphosphate biosynthesis

- Isopentenyldiphosphate + DMAPP ⇌ PPi + H+ + Geranyldiphosphate in the cytosol. Dimethylallyl-diphosphate:isopentenyl-diphosphate (EC 2.5.1.1), encoded by k141_77208_1167_2015.
- Isopentenyldiphosphate + Geranyldiphosphate → PPi + H+ + Farnesyldiphosphate in the cytosol. Geranyl-diphosphate:isopentenyl-diphosphate geranyltrans-transferase (EC 2.5.1.10), encoded by k141_77208_1167_2015.
Subsystem: trans, trans-farnesyl diphosphate biosynthesis

- Isopentenyldiphosphate + DMAPP ⇌ PPi + H+ + Geranyldiphosphate in the cytosol. Dimethylallyl-diphosphate:isopentenyl-diphosphate (EC 2.5.1.1), encoded by k141_77208_1167_2015.
Subsystem: mono-trans, poly-cis decaprenyl phosphate biosynthesis

- Isopentenyldiphosphate + DMAPP ⇌ PPi + H+ + Geranyldiphosphate in the cytosol. Dimethylallyl-diphosphate:isopentenyl-diphosphate (EC 2.5.1.1), encoded by k141_77208_1167_2015.
- Isopentenyldiphosphate + Geranyldiphosphate → PPi + H+ + Farnesyldiphosphate in the cytosol. Geranyl-diphosphate:isopentenyl-diphosphate geranyltrans-transferase (EC 2.5.1.10), encoded by k141_77208_1167_2015.
Subsystem: bisabolene biosynthesis (engineered)

- H+ + L-Cysteate → CO2 + Taurine in the cytosol. 3-Sulfo-L-alanine carboxy-lyase (taurine-forming) (EC 4.1.1.29), encoded by k141_54497_4770_5966.
Subsystem: L-glutamate degradation IX (via 4-aminobutanoate)

- H+ + L-Cysteate → CO2 + Taurine in the cytosol. 3-Sulfo-L-alanine carboxy-lyase (taurine-forming) (EC 4.1.1.29), encoded by k141_54497_4770_5966.
Subsystem: taurine biosynthesis I

- Phosphoenolpyruvate + 3-phosphoshikimate ⇌ Phosphate + 5-O--1-Carboxyvinyl-3-phosphoshikimate in the cytosol. Phosphoenolpyruvate:3-phosphoshikimate 5-O-(1-carboxyvinyl)-transferase (EC 2.5.1.19), encoded by k141_106163_1132_2.
- 5-O--1-Carboxyvinyl-3-phosphoshikimate → Phosphate + Chorismate in the cytosol. 5-O-(1-Carboxyvinyl)-3-phosphoshikimate phosphate-lyase (chorismate-forming) (EC 4.2.3.5, 4.6.1.4), encoded by k141_179049_278_1336.
Subsystem: chorismate biosynthesis from 3-dehydroquinate

- PRPP + Niacin → PPi + Nicotinate ribonucleotide in the cytosol. Nicotinate D-ribonucleotide:diphosphate phosphoribosyltransferase (EC 6.3.4.21, 2.4.2.11), encoded by k141_55121_161_1870.
- H2O + ATP + PRPP + Niacin → PPi + Phosphate + H+ + ADP + Nicotinate ribonucleotide in the cytosol. nicotinic acid mononucleotide pyrophosphorylase (EC 6.3.4.21, 2.4.2.11), encoded by k141_55121_161_1870.
Subsystem: NAD salvage pathway I (PNC VI cycle)

- Oxaloacetate + Pretyrosine ⇌ L-Aspartate + Prephenate in the cytosol. L-arogenate:2-oxoglutarate aminotransferase (EC 2.6.1.78), encoded by k141_52653_1327_155.
- 2-Oxoglutarate + Pretyrosine ⇌ L-Glutamate + Prephenate in the cytosol. L-arogenate:2-oxoglutarate aminotransferase (EC 2.6.1.79), encoded by k141_52653_1279_146.
Subsystem: L-tyrosine biosynthesis II

- Oxaloacetate + Pretyrosine ⇌ L-Aspartate + Prephenate in the cytosol. L-arogenate:2-oxoglutarate aminotransferase (EC 2.6.1.78), encoded by k141_52653_1327_155.
- 2-Oxoglutarate + Pretyrosine ⇌ L-Glutamate + Prephenate in the cytosol. L-arogenate:2-oxoglutarate aminotransferase (EC 2.6.1.79), encoded by k141_52653_1279_146.
Subsystem: L-phenylalanine biosynthesis II

- Oxaloacetate + Pretyrosine ⇌ L-Aspartate + Prephenate in the cytosol. L-arogenate:2-oxoglutarate aminotransferase (EC 2.6.1.78), encoded by k141_52653_1327_155.
- 2-Oxoglutarate + Pretyrosine ⇌ L-Glutamate + Prephenate in the cytosol. L-arogenate:2-oxoglutarate aminotransferase (EC 2.6.1.79), encoded by k141_52653_1279_146.
Subsystem: L-tyrosine biosynthesis III

- ATP + L-Homoserine → H+ + ADP + O-Phospho-L-homoserine in the cytosol. ATP:L-homoserine O-phosphotransferase (EC 2.7.1.39), encoded by k141_140081_716_21.
Subsystem: L-threonine biosynthesis

- H+ + NADH + L-Aspartate4-semialdehyde → NAD + L-Homoserine in the cytosol. L-Homoserine:NAD+ oxidoreductase (EC 1.1.1.3), encoded by k141_140081_1969_1025.
- H+ + NADPH + L-Aspartate4-semialdehyde → NADP + L-Homoserine in the cytosol. L-Homoserine:NADP+ oxidoreductase (EC 1.1.1.3), encoded by k141_140081_1969_1025.
Subsystem: L-homoserine biosynthesis

- H2O + Phosphoenolpyruvate + D-Erythrose4-phosphate → Phosphate + DAHP in the cytosol. Phosphoenolpyruvate:D-erythrose-4-phosphate C-(1-carboxyvinyl)transferase (phosphate hydrolysing, 2-carboxy-2-oxoethyl-forming) (EC 2.5.1.54, 4.1.2.15), encoded by k141_85509_2137_1127.
- DAHP → Phosphate + 5-Dehydroquinate in the cytosol. 2-Dehydro-3-deoxy-D-arabino-heptonate 7-phosphate phosphate-lyase (cyclyzing) (EC 4.2.3.4, 4.6.1.3), encoded by k141_106163_2189_1245.
Subsystem: 3-dehydroquinate biosynthesis I

- Phosphate + Uridine ⇌ Uracil + Ribose 1-phosphate in the cytosol. Uridine:phosphate alpha-D-ribosyltransferase (EC 2.4.2.2, 2.4.2.3), encoded by k141_127660_1428_175.
- Ribose 1-phosphate + 5-FU ⇌ Phosphate + 5-Fluorouridine in the cytosol. 5-fluorouridine:phosphate alpha-D-ribosyltransferase (EC 2.4.2.2, 2.4.2.3), encoded by k141_127660_1428_175.
Subsystem: pyrimidine ribonucleosides degradation

- 2-Oxoglutarate + L-2-Aminoadipate ⇌ L-Glutamate + 2-Oxoadipate in the cytosol. L-2-Aminoadipate:2-oxoglutarate aminotransferase (EC 2.6.1.39), encoded by k141_212465_1089_10.
Subsystem: L-lysine biosynthesis V

- 2-Oxoglutarate + L-2-Aminoadipate ⇌ L-Glutamate + 2-Oxoadipate in the cytosol. L-2-Aminoadipate:2-oxoglutarate aminotransferase (EC 2.6.1.39), encoded by k141_212465_1089_10.
Subsystem: L-lysine degradation V

- D-Glucosamine1-phosphate ⇌ D-Glucosamine phosphate in the cytosol. D-Glucosamine 1-phosphate 1,6-phosphomutase (EC 5.4.2.10), encoded by k141_140365_5252_6595.
Subsystem: CMP-legionaminate biosynthesis I

- D-Glucosamine1-phosphate ⇌ D-Glucosamine phosphate in the cytosol. D-Glucosamine 1-phosphate 1,6-phosphomutase (EC 5.4.2.10), encoded by k141_140365_5252_6595.
Subsystem: UDP-N-acetyl-D-glucosamine biosynthesis I

- Isopentenyldiphosphate + Farnesyldiphosphate → PPi + H+ + Geranylgeranyl diphosphate in the cytosol. trans,trans-Farnesyl-diphosphate:isopentenyl-diphosphate farnesyltranstransferase (EC 2.5.1.29), encoded by k141_77208_1167_2015.
Subsystem: geranylgeranyl diphosphate biosynthesis

- ATP + D-fructose-1-phosphate → H+ + ADP + D-fructose-1,6-bisphosphate in the cytosol. ATP:D-fructose-1-phosphate 6-phosphotransferase (EC 2.7.1.56), encoded by k141_105888_2513_3319.
- ATP + D-Tagatose 6-phosphate → H+ + ADP + D-Tagatose 1,6-biphosphate in the cytosol. ATP:D-tagatose-6-phosphate 1-phosphotransferase (EC 2.7.1.11), encoded by k141_105888_2513_3319 or k141_197654_764_3 or k141_33948_1572_2642.
Subsystem: fructose degradation

- N-Acetyl-D-glucosamine 6-phosphate ⇌ N-Acetylmannosamine 6-phosphate in the cytosol. N-Acetyl-D-glucosamine 6-phosphate 2-epimerase (EC 5.1.3.9), encoded by k141_4468_2508_3173.
- N-Acyl-D-mannosamine 6-phosphate ⇌ N-Acyl-D-glucosamine 6-phosphate in the cytosol. N-Acyl-D-glucosamine 6-phosphate 2-epimerase (EC 5.1.3.9), encoded by k141_4468_2508_3173.
Subsystem: N-acetylneuraminate and N-acetylmannosamine degradation I

- H+ + ATP + dGMP ⇌ ADP + dGDP in the cytosol. ATP:(d)GMP phosphotransferase (EC 2.7.4.8), encoded by k141_70478_1295_1882.
Subsystem: purine deoxyribonucleosides salvage

- L-Fuculose1-phosphate ⇌ Glycerone-phosphate + L-Lactaldehyde in the cytosol. L-Fuculose-1-phosphate lactaldehyde-lyase (EC 4.1.2.17), no gene assigned.
Subsystem: lactate biosynthesis (archaea)

- Pyruvate + L-Aspartate4-semialdehyde → H2O + H+ + (2S,4S)-4-Hydroxy-2,3,4,5-tetrahydrodipicolinate in the cytosol. L-Aspartate-4-semialdehyde hydro-lyase (adding pyruvate and cyclizing) (EC 4.3.3.7, 4.2.1.52), encoded by k141_140818_500_1363.
Subsystem: dipicolinate biosynthesis

- ATP + CoA + PACT → PPi + 2 H+ + AMP + Phenylacetyl-CoA in the cytosol. Phenylacetate:CoA ligase (EC 6.2.1.30, 6.2.1.21), encoded by k141_24341_824_2041 or k141_611_4243_2948.
Subsystem: phenylacetate degradation I (aerobic)

- ATP + CoA + PACT → PPi + 2 H+ + AMP + Phenylacetyl-CoA in the cytosol. Phenylacetate:CoA ligase (EC 6.2.1.30, 6.2.1.21), encoded by k141_24341_824_2041 or k141_611_4243_2948.
Subsystem: phenylacetate degradation II (anaerobic)

- NADP + 1,2-Propanediol ⇌ H+ + NADPH + Lactaldehyde in the cytosol. Propane-1,2-diol:NAD+ 1-oxidoreductase (EC 1.1.1.21, 1.1.1.139), encoded by k141_150077_1576_782 or k141_150077_2441_1662 or k141_198932_986_1744.
- NADP + (2S)-propane-1,2-diol ⇌ H+ + NADPH + L-Lactaldehyde in the cytosol. Propane-1,2-diol:NAD+ 1-oxidoreductase (EC 1.1.1.21, 1.1.1.139), encoded by k141_150077_1576_782 or k141_150077_2441_1662 or k141_198932_986_1744.
Subsystem: 1,2-propanediol biosynthesis from lactate (engineered)

- ATP + 2-Dehydro-D-gluconate → ADP + 6-Phospho-2-dehydro-D-gluconate in the cytosol. ATP:2-dehydro-D-gluconate 6-phosphate (EC 2.7.1.13), encoded by k141_206183_4190_5080.
Subsystem: glucose degradation (oxidative)

- ATP + D-Tagatose 6-phosphate → H+ + ADP + D-Tagatose 1,6-biphosphate in the cytosol. ATP:D-tagatose-6-phosphate 1-phosphotransferase (EC 2.7.1.11), encoded by k141_105888_2513_3319 or k141_197654_764_3 or k141_33948_1572_2642.
Subsystem: galactitol degradation

- ATP + D-Tagatose 6-phosphate → H+ + ADP + D-Tagatose 1,6-biphosphate in the cytosol. ATP:D-tagatose-6-phosphate 1-phosphotransferase (EC 2.7.1.11), encoded by k141_105888_2513_3319 or k141_197654_764_3 or k141_33948_1572_2642.
Subsystem: lactose and galactose degradation I

- ATP + 2-Dehydro-3-deoxy-D-galactonate → H+ + ADP + 2-Dehydro-3-deoxy-D-galactonate 6-phosphate in the cytosol. ATP:2-dehydro-3-deoxy-galactonokinase (EC 2.7.1.178, 2.7.1.58), encoded by k141_206183_4187_5080.
Subsystem: D-galactonate degradation

- ATP + 2-Dehydro-3-deoxy-D-galactonate → H+ + ADP + 2-Dehydro-3-deoxy-D-galactonate 6-phosphate in the cytosol. ATP:2-dehydro-3-deoxy-galactonokinase (EC 2.7.1.178, 2.7.1.58), encoded by k141_206183_4187_5080.
Subsystem: L-glucose degradation

- H2O + 4-Deoxy-beta-D-gluc-4-enuronosyl-(1,3)-N-acetyl-D-galactosamine 6-sulfate → H+ + Sulfate + 4-Deoxy-beta-D-gluc-4-enuronosyl-(1,3)-N-acetyl-D-galactosamine in the cytosol. 4-Deoxy-beta-D-gluc-4-enuronosyl-(1,3)-N-acetyl-D-galactosamine-6-sulfate 6-sulfohydrolase (EC 3.1.6.10), encoded by k141_210039_1191_79.
Subsystem: chondroitin sulfate degradation I (bacterial)

- H+ + ATP + Isobutyrate ⇌ ADP + 2-Methylpropionyl phosphate in the cytosol. ATP:branched-chain-fatty-acid 1-phosphotransferase (EC 2.7.2.7, 2.7.2.1, 2.7.2.15, 2.7.2.14), encoded by k141_160376_5319_4123.
Subsystem: L-threonine degradation I

- 2-Oxoglutarate + phosphoserine ⇌ L-Glutamate + 3-Phosphonooxypyruvate in the cytosol. 3-Phosphoserine:2-oxoglutarate aminotransferase (EC 2.6.1.52), encoded by k141_171652_891_1964.
- 2-Oxoglutarate + 4-(Phosphonooxy)-threonine ⇌ L-Glutamate + 2-Oxo-3-hydroxy-4-phosphobutanoate in the cytosol. O-Phospho-4-hydroxy-L-threonine:2-oxoglutarate aminotransferase (EC 2.6.1.52), encoded by k141_171652_891_1964.
Subsystem: L-serine biosynthesis I

- 2-Oxoglutarate + N2-Succinyl-L-ornithine ⇌ L-Glutamate + N-Succinyl-L-glutamate 5-semialdehyde in the cytosol. N2-succinyl-L-ornithine:2-oxoglutarate 5-aminotransferase (EC 2.6.1.81), encoded by k141_25085_350_1477.
Subsystem: L-arginine degradation II (AST pathway)

- ATP + H2CO3 + AIR → Phosphate + H+ + ADP + 5'-Phosphoribosyl-4-carboxy-5-aminoimidazole in the cytosol. NCAIR synthetase and NCAIR mutase, encoded by k141_23925_1323_574.
- ATP + L-Aspartate + 5'-Phosphoribosyl-4-carboxy-5-aminoimidazole → Phosphate + H+ + ADP + SAICAR in the cytosol. 1-(5-Phosphoribosyl)-5-amino-4-carboxyimidazole:L-aspartate ligase (ADP-forming) (EC 6.3.2.6), encoded by k141_172761_1692_2516.
Subsystem: inosine-5'-phosphate biosynthesis I

- ATP + H2CO3 + AIR → Phosphate + H+ + ADP + 5'-Phosphoribosyl-4-carboxy-5-aminoimidazole in the cytosol. NCAIR synthetase and NCAIR mutase, encoded by k141_23925_1323_574.
- ATP + L-Aspartate + 5'-Phosphoribosyl-4-carboxy-5-aminoimidazole → Phosphate + H+ + ADP + SAICAR in the cytosol. 1-(5-Phosphoribosyl)-5-amino-4-carboxyimidazole:L-aspartate ligase (ADP-forming) (EC 6.3.2.6), encoded by k141_172761_1692_2516.
Subsystem: IMPSYN-HIGH-HCO3

- H+ + Pyruvate + Glyceraldehyde3-phosphate → CO2 + 1-deoxy-D-xylulose5-phosphate in the cytosol. 1-Deoxy-D-xylulose-5-phosphate pyruvate-lyase (carboxylating) (EC 2.2.1.7, 4.1.3.37), encoded by k141_25356_915_2774.
Subsystem: thiazole component of thiamine diphosphate biosynthesis II

- H+ + Pyruvate + Glyceraldehyde3-phosphate → CO2 + 1-deoxy-D-xylulose5-phosphate in the cytosol. 1-Deoxy-D-xylulose-5-phosphate pyruvate-lyase (carboxylating) (EC 2.2.1.7, 4.1.3.37), encoded by k141_25356_915_2774.
Subsystem: thiazole component of thiamine diphosphate biosynthesis I

- H+ + Pyruvate + Glyceraldehyde3-phosphate → CO2 + 1-deoxy-D-xylulose5-phosphate in the cytosol. 1-Deoxy-D-xylulose-5-phosphate pyruvate-lyase (carboxylating) (EC 2.2.1.7, 4.1.3.37), encoded by k141_25356_915_2774.
Subsystem: THIAZOLE-SYN-GS1

- L-ribulose-5-phosphate ⇌ D-Xylulose5-phosphate in the cytosol. L-ribulose-5-phosphate 4-epimerase (EC 5.1.3.4), encoded by k141_90620_858_1544.
Subsystem: L-arabinose degradation I

- L-ribulose-5-phosphate ⇌ D-Xylulose5-phosphate in the cytosol. L-ribulose-5-phosphate 4-epimerase (EC 5.1.3.4), encoded by k141_90620_858_1544.
Subsystem: L-lyxose degradation

- L-ribulose-5-phosphate ⇌ D-Xylulose5-phosphate in the cytosol. L-ribulose-5-phosphate 4-epimerase (EC 5.1.3.4), encoded by k141_90620_858_1544.
Subsystem: L-ascorbate degradation I (bacterial, anaerobic)

- L-ribulose-5-phosphate ⇌ D-Xylulose5-phosphate in the cytosol. L-ribulose-5-phosphate 4-epimerase (EC 5.1.3.4), encoded by k141_90620_858_1544.
Subsystem: L-ascorbate degradation II (bacterial, aerobic)

- H2O [cytosol] + ATP [cytosol] + Phosphate [extracellular space] → 2 Phosphate [cytosol] + H+ [cytosol] + ADP [cytosol]. phosphate-transporting ATPase (EC 3.6.3.27, 3.A.1.7.-, 7.3.2.1), encoded by k141_210039_7683_6652.
- H2O [cytosol] + ATP [cytosol] + fe3 [extracellular space] → Phosphate [cytosol] + H+ [cytosol] + ADP [cytosol] + fe3 [cytosol]. ATP phosphohydrolase (ferric-ion-transporting) (EC 3.6.3.30, 7.2.2.e), encoded by k141_108881_2548_4788 or k141_210039_7689_6673 or k141_21459_139_1851 or k141_80569_2123_4093 or k141_96471_13240_14862.
Subsystem: arsenate detoxification I

- H2O [cytosol] + ATP [cytosol] + Phosphate [extracellular space] → 2 Phosphate [cytosol] + H+ [cytosol] + ADP [cytosol]. phosphate-transporting ATPase (EC 3.6.3.27, 3.A.1.7.-, 7.3.2.1), encoded by k141_210039_7683_6652.
Subsystem: PI-ABC-TRANS

- H2O [cytosol] + ATP [cytosol] + Mn2+ [extracellular space] → Phosphate [cytosol] + H+ [cytosol] + ADP [cytosol] + Mn2+ [cytosol]. ABC-type manganese permease complex (EC 3.6.3.35, 3.A.1.15.-, 7.2.2.c), encoded by k141_146440_3132_5648.
- H2O [cytosol] + ATP [cytosol] + Molybdate [extracellular space] → Phosphate [cytosol] + H+ [cytosol] + ADP [cytosol] + Molybdate [cytosol]. ATP phosphohydrolase (molybdate-importing) (EC 3.6.3.29, 3.A.1.8.-), encoded by k141_210039_7683_6652.
Subsystem: molybdenum cofactor biosynthesis

- H2O [cytosol] + ATP [cytosol] + fe3 [extracellular space] → Phosphate [cytosol] + H+ [cytosol] + ADP [cytosol] + fe3 [cytosol]. ATP phosphohydrolase (ferric-ion-transporting) (EC 3.6.3.30, 7.2.2.e), encoded by k141_108881_2548_4788 or k141_210039_7689_6673 or k141_21459_139_1851 or k141_80569_2123_4093 or k141_96471_13240_14862.
Subsystem: arsenate detoxification III (mycothiol)

- H2O [cytosol] + ATP [cytosol] + fe3 [extracellular space] → Phosphate [cytosol] + H+ [cytosol] + ADP [cytosol] + fe3 [cytosol]. ATP phosphohydrolase (ferric-ion-transporting) (EC 3.6.3.30, 7.2.2.e), encoded by k141_108881_2548_4788 or k141_210039_7689_6673 or k141_21459_139_1851 or k141_80569_2123_4093 or k141_96471_13240_14862.
Subsystem: arsenate detoxification II

- H2O [cytosol] + ATP [cytosol] + fe3 [extracellular space] → Phosphate [cytosol] + H+ [cytosol] + ADP [cytosol] + fe3 [cytosol]. ATP phosphohydrolase (ferric-ion-transporting) (EC 3.6.3.30, 7.2.2.e), encoded by k141_108881_2548_4788 or k141_210039_7689_6673 or k141_21459_139_1851 or k141_80569_2123_4093 or k141_96471_13240_14862.
Subsystem: roxarsone degradation I

- H2S2O3 + trdrd + O-Acetyl-L-serine → H+ + Acetate + L-Cysteine + trdox + Sulfite in the cytosol. O3-acetyl-L-serine:thiosulfate 2-amino-2-carboxyethyltransferase (reducing, L-cysteine-forming) (EC 2.5.1.49), encoded by k141_27333_7131_5896.
Subsystem: L-cysteine biosynthesis I

- Base Q + tRNA guanine ⇌ H+ + Guanine + tRNA queuine in the cytosol. tRNA-guanine:queuine tRNA-ribosyltransferase (EC 2.4.2.29), encoded by k141_107410_1192_77.
Subsystem: queuosine biosynthesis

- Base Q + tRNA guanine ⇌ H+ + Guanine + tRNA queuine in the cytosol. tRNA-guanine:queuine tRNA-ribosyltransferase (EC 2.4.2.29), encoded by k141_107410_1192_77.
Subsystem: queuosine biosynthesis III (queuosine salvage)

- H2O + Dodecanoyl-ACP → H+ + ACP + ddca in the cytosol. Dodecanoyl-[acyl-carrier-protein] hydrolase (EC 3.1.2.21), encoded by k141_108881_2548_4779.
Subsystem: acyl-[acyl-carrier protein] thioesterase pathway

- H2O + Dodecanoyl-ACP → H+ + ACP + ddca in the cytosol. Dodecanoyl-[acyl-carrier-protein] hydrolase (EC 3.1.2.21), encoded by k141_108881_2548_4779.
Subsystem: palmitoleate biosynthesis II (plants and bacteria)

- H2O + Dodecanoyl-ACP → H+ + ACP + ddca in the cytosol. Dodecanoyl-[acyl-carrier-protein] hydrolase (EC 3.1.2.21), encoded by k141_108881_2548_4779.
Subsystem: bacterial bioluminescence

- H2O + Dodecanoyl-ACP → H+ + ACP + ddca in the cytosol. Dodecanoyl-[acyl-carrier-protein] hydrolase (EC 3.1.2.21), encoded by k141_108881_2548_4779.
Subsystem: mycobacterial sulfolipid biosynthesis

- ATP + Deoxynucleoside phosphate ⇌ ADP + Deoxynucleoside diphosphate in the cytosol. ATP:deoxynucleoside-phosphate phosphotransferase (EC 2.7.4.25, 2.7.4.14, 2.7.4.13), encoded by k141_79352_1899_1264.
Subsystem: pyrimidine deoxyribonucleotide phosphorylation

- ATP + H2CO3 + Holo-[carboxylase] → Phosphate + H+ + ADP + Carboxybiotin-carboxyl-carrier protein in the cytosol. biotin-carboxyl-carrier-protein:carbon-dioxide ligase (ADP-forming) (EC 6.3.4.14), encoded by k141_132989_1019_3.
Subsystem: biotin-carboxyl carrier protein assembly

- ATP + H2CO3 + Holo-[carboxylase] → Phosphate + H+ + ADP + Carboxybiotin-carboxyl-carrier protein in the cytosol. biotin-carboxyl-carrier-protein:carbon-dioxide ligase (ADP-forming) (EC 6.3.4.14), encoded by k141_132989_1019_3.
Subsystem: 3-hydroxypropanoate cycle

- ATP + H2CO3 + Holo-[carboxylase] → Phosphate + H+ + ADP + Carboxybiotin-carboxyl-carrier protein in the cytosol. biotin-carboxyl-carrier-protein:carbon-dioxide ligase (ADP-forming) (EC 6.3.4.14), encoded by k141_132989_1019_3.
Subsystem: glyoxylate assimilation

- ATP + L-Glutamate + tRNA-Glu → PPi + H+ + AMP + L-Glutamyl-tRNA-Glu in the cytosol. L-Glutamate:tRNA(Glu) ligase (AMP-forming) (EC 6.1.1.17), encoded by k141_144963_3692_5134.
Subsystem: tetrapyrrole biosynthesis I (from glutamate)

- branching glycogen → Glycogen in the cytosol. 1,4-alpha-glucan branching enzyme (glycogen -> bglycogen) (EC 2.4.1.18), encoded by k141_164642_2871_4688.
- Amylose ⇌ Glycogen in the cytosol. 1,4-alpha-glucan branching enzyme (EC 2.4.1.18), encoded by k141_164642_2871_4688.
Subsystem: glycogen biosynthesis I (from ADP-D-Glucose)

- branching glycogen → Glycogen in the cytosol. 1,4-alpha-glucan branching enzyme (glycogen -> bglycogen) (EC 2.4.1.18), encoded by k141_164642_2871_4688.
- Amylose ⇌ Glycogen in the cytosol. 1,4-alpha-glucan branching enzyme (EC 2.4.1.18), encoded by k141_164642_2871_4688.
Subsystem: starch biosynthesis

- Pyruvate + L-Arginine ⇌ L-Alanine + 2-Oxo-5-guanidinopentanoate in the cytosol. L-arginine:pyruvate aminotransferase (EC 2.6.1.84), encoded by k141_52653_1210_152.
Subsystem: L-arginine degradation IX (arginine:pyruvate transaminase pathway)

- L-Methionine + 2-Oxo acid ⇌ H+ + 4-methylthio 2-oxobutyrate + L-Amino acid in the cytosol. L-methionine:2-oxo-acid aminotransferase (EC 2.6.1.88), encoded by k141_52653_1279_146.
Subsystem: dimethylsulfoniopropanoate biosynthesis III (algae and phytoplankton)

- L-Methionine + 2-Oxo acid ⇌ H+ + 4-methylthio 2-oxobutyrate + L-Amino acid in the cytosol. L-methionine:2-oxo-acid aminotransferase (EC 2.6.1.88), encoded by k141_52653_1279_146.
Subsystem: ethylene biosynthesis III (microbes)

- 5-Methyltetrahydropteroyltri-L-glutamate + Selenohomocysteine ⇌ Selenomethionine + Tetrahydropteroyltri-L-glutamate in the cytosol. 5-methyltetrahydropteroyltri-L-glutamate:L-selenohomocysteine Se-methyltransferase (EC 2.1.1.13), encoded by k141_23364_103_1608.
Subsystem: S-adenosyl-L-methionine cycle II

- 5-Methyltetrahydropteroyltri-L-glutamate + Selenohomocysteine ⇌ Selenomethionine + Tetrahydropteroyltri-L-glutamate in the cytosol. 5-methyltetrahydropteroyltri-L-glutamate:L-selenohomocysteine Se-methyltransferase (EC 2.1.1.13), encoded by k141_23364_103_1608.
Subsystem: S-adenosyl-L-methionine salvage I

- 5-Methyltetrahydropteroyltri-L-glutamate + Selenohomocysteine ⇌ Selenomethionine + Tetrahydropteroyltri-L-glutamate in the cytosol. 5-methyltetrahydropteroyltri-L-glutamate:L-selenohomocysteine Se-methyltransferase (EC 2.1.1.13), encoded by k141_23364_103_1608.
Subsystem: PWY-6151-GS

- H+ + NADH + 2 NADP + 2 Reducedferredoxins-c0 → NAD + 2 NADPH + 2 Oxidizedferredoxins-c0 in the cytosol. Coupled NADP reduction via ferredoxin and NADH (Nfn) (EC 1.6.1.4), encoded by k141_186167_625_1347.
Subsystem: NADP-RED-FD-NADH

- 9 H2O + Xylan-b-1-4-e0 → 10 Xylose in the extracellular space. Extracellular xylooligosaccharide degradation (EC 3.2.1.37), encoded by k141_187120_4627_6087.
Subsystem: (1,4)-beta-D-xylan degradation